One subsystem of Klebsiella_pneumoniae_subsp._pneumoniae_HS11286_Metacyc (JunGeng/Microbiota-D3), a genome-scale metabolic model of Klebsiella pneumoniae subsp. pneumoniae HS11286: 21 reactions and 25 genes.

- ATP + L-lysine + LYS-tRNAs -> AMP + Charged-LYS-tRNAs + diphosphate in the system. lysinemdashtRNA ligase (EC 6.1.1.6), encoded by KPHS_13110 [YP_005225611.1] or KPHS_43860 [YP_005228686.1].
- ATP + L-valine + VAL-tRNAs -> AMP + Charged-VAL-tRNAs + diphosphate in the system. valinemdashtRNA ligase (EC 6.1.1.9), encoded by KPHS_05160 [YP_005224816.1].
- ATP + L-histidine + HIS-tRNAs -> AMP + Charged-HIS-tRNAs + diphosphate in the system. histidinemdashtRNA ligase (EC 6.1.1.21), encoded by KPHS_39160 [YP_005228216.1].
- ATP + L-threonine + THR-tRNAs -> AMP + Charged-THR-tRNAs + diphosphate in the system. threoninemdashtRNA ligase (EC 6.1.1.3), encoded by KPHS_31720 [YP_005227472.1].
- ATP + L-glutamate + GLT-tRNAs -> AMP + Charged-GLT-tRNAs + diphosphate in the system. glutamatemdashtRNA ligase;glutamyl-tRNAGlu synthetase (EC 6.1.1.17), encoded by KPHS_38200 [YP_005228120.1].
- L-asparagine + ASN-tRNAs + ATP -> AMP + Charged-ASN-tRNAs + diphosphate in the system. asparaginemdashtRNA ligase;asparaginyl-tRNA synthetase (EC 6.1.1.22), encoded by KPHS_18390 [YP_005226139.1] or KPHS_18400 [YP_005226140.1].
- ATP + ALA-tRNAs + L-methionine -> AMP + Charged-MET-tRNAs + diphosphate in the system. methioninemdashtRNA ligase (EC 6.1.1.10), encoded by KPHS_36230 [YP_005227923.1].
- ATP + L-isoleucine + ILE-tRNAs -> AMP + Charged-ILE-tRNAs + diphosphate in the system. isoleucinemdashtRNA ligase (EC 6.1.1.5), encoded by KPHS_07310 [YP_005225031.1].
- ATP + L-tryptophan + TRP-tRNAs -> AMP + Charged-TRP-tRNAs + diphosphate in the system. tryptophanmdashtRNA ligase (EC 6.1.1.2), encoded by KPHS_05960 [YP_005224896.1] or KPHS_49070 [YP_005229207.1].
- ATP + L-glutamine + GLN-tRNAs -> AMP + Charged-GLN-tRNAs + diphosphate in the system. glutaminyl-tRNA synthetase;glutaminemdashtRNA ligase (EC 6.1.1.18), encoded by KPHS_15340 [YP_005225834.1].
- ASP-tRNAs + ATP + L-aspartate -> AMP + Charged-ASP-tRNAs + diphosphate in the system. aspartyl-tRNAAsp synthetase;aspartatemdashtRNA ligase;aspartyl-tRNA synthetase (EC 6.1.1.12), encoded by KPHS_34010 [YP_005227701.1].
- ATP + ALA-tRNAs + L-methionine -> AMP + L-methionyl-tRNA(fMet) + diphosphate in the system. methioninemdashtRNA ligase (EC 6.1.1.10), encoded by KPHS_36230 [YP_005227923.1].
- ALA-tRNAs + ATP + L-alanine -> AMP + Charged-ALA-tRNAs + diphosphate in the system. alaninemdashtRNA ligase (EC 6.1.1.7), encoded by KPHS_41000 [YP_005228400.1].
- ATP + L-phenylalanine + PHE-tRNAs -> AMP + Charged-PHE-tRNAs + diphosphate in the system. phenylalaninemdashtRNA ligase (EC 6.1.1.20), encoded by KPHS_31680 [YP_005227468.1] or KPHS_31690 [YP_005227469.1].
- ATP + L-leucine + LEU-tRNAs -> AMP + Charged-LEU-tRNAs + diphosphate in the system. leucinemdashtRNA ligase (EC 6.1.1.4), encoded by KPHS_15130 [YP_005225813.1].
- ATP + L-tyrosine + TYR-tRNAs -> AMP + Charged-TYR-tRNAs + diphosphate in the system. tyrosinemdashtRNA ligase (EC 6.1.1.1), encoded by KPHS_29540 [YP_005227254.1].
- ATP + glycine + GLY-tRNAs -> AMP + Charged-GLY-tRNAs + diphosphate in the system. glycinemdashtRNA ligase (EC 6.1.1.14), encoded by KPHS_50810 [YP_005229381.1] or KPHS_50820 [YP_005229382.1].
- ATP + L-serine + SER-tRNAs -> AMP + Charged-SER-tRNAs + diphosphate in the system. L-serine:tRNASer ligase (AMP-forming);seryl-tRNAser synthetase (EC 6.1.1.11), encoded by KPHS_18040 [YP_005226104.1].
- ATP + L-cysteine + CYS-tRNAs -> AMP + Charged-CYS-tRNAs + diphosphate in the system. cysteinemdashtRNA ligase (EC 6.1.1.16), encoded by KPHS_12310 [YP_005225531.1].
- L-arginine + ARG-tRNAs + ATP -> AMP + Charged-ARG-tRNAs + diphosphate in the system. argininemdashtRNA ligase (EC 6.1.1.19), encoded by KPHS_34090 [YP_005227709.1].
- ATP + L-proline + PRO-tRNAs -> AMP + Charged-PRO-tRNAs + diphosphate in the system. prolinemdashtRNA ligase (EC 6.1.1.15), encoded by KPHS_09410 [YP_005225241.1].

Subsystem: tRNA charging